Odoribacter_splanchnicus_1651_6_DSM_20712 (opencobra/cobratoolbox): Methionine and cysteine metabolism
Organism: Odoribacter splanchnicus
10 reactions and 8 genes.

1. Adenosylhomocysteinase
   S-Adenosyl-L-homocysteine + H2O ⇌ Adenosine + L-homocysteine  (cytosol)
   Genes: 709991.5.peg.1515

2. Methionine Synthase, EC 2.1.1.13
   5-Methyltetrahydrofolate + L-homocysteine → H+ + L-methionine + 5,6,7,8-Tetrahydrofolate  (cytosol)
   Genes: 709991.5.peg.3650

3. Methionine Adenosyltransferase, EC 2.5.1.6
   ATP + H2O + L-methionine → S-Adenosyl-L-methionine + phosphate + Diphosphate  (cytosol)
   Genes: 709991.5.peg.2350

4. S-adenosylhomocysteine nucleosidase reversible, EC 3.2.2.9
   S-Adenosyl-L-homocysteine + H2O ⇌ Adenine + S-Ribosyl-L-homocysteine  (cytosol)
   Genes: 709991.5.peg.143 and 709991.5.peg.143

5. S-ribosylhomocysteine cleavage enzyme, EC 4.4.1.21
   S-Ribosyl-L-homocysteine → 4,5-dihydroxy-2,3-pentanedione + L-homocysteine  (cytosol)
   Genes: 709991.5.peg.144

6. RE3009C
   Phosphoadenosine phosphosulfate + Reduced thioredoxin → 2 H+ + adenosine 3,5-bismonophosphate(4-) + Sulfite + Oxidized thioredoxin  (cytosol)
   Genes: 709991.5.peg.1280 and 709991.5.peg.1280

7. cysteine synthase (Thiosulfate)
   O-Acetyl-L-serine + Reduced thioredoxin + thiosulfate(2-) ⇌ acetate + L-cysteine + H+ + Sulfite + Oxidized thioredoxin  (cytosol)

8. Serine acetyltransferase (EC 2.3.1.30)
   Acetyl-CoA + L-serine → O-Acetyl-L-serine + CoA  (cytosol)
   Genes: 709991.5.peg.19

9. cysteine synthase, EC 2.5.1.47, 2.5.1.65
   O-Acetyl-L-serine + Hydrogen sulfide → acetate + L-cysteine + H+  (cytosol)

10. L-Serine Ammonia-Lyase Ec:4.3.1.17
   L-serine → Ammonium + pyruvate  (cytosol)
   Genes: 709991.5.peg.675